Fatty acid biosynthesis in Citrobacter koseri (metagenomic species pangenome msp_1432)
Subsystem of Gut microbiome atlas model msp_1432, a genome-scale metabolic model of Citrobacter koseri (metagenomic species pangenome msp_1432). It holds 32 reactions.
The model file names no subsystems; reactions are grouped by the subsystem or pathway that their identifiers have in BiGG, VMH, KEGG or MetaCyc, so a group may be only a fragment of its pathway.

1. Acetyl-CoA:carbon-dioxide ligase (ADP-forming) (rxn00533), EC 6.4.1.2
   ATP + Acetyl-CoA + H2CO3 <-> ADP + Phosphate + H+ + Malonyl-CoA  (cytosol)

2. Palmitate:CoA ligase (AMP-forming) (rxn00947), EC 6.2.1.3
   ATP + CoA + H+ + Palmitate -> PPi + AMP + Palmitoyl-CoA  (cytosol)

3. (3R)-3-Hydroxybutanoyl-[acyl-carrier-protein] hydro-lyase (rxn05329), EC 4.2.1.58
   (R)-3-Hydroxybutanoyl-[acyl-carrier protein] <-> H2O + But-2-enoyl-[acyl-carrier protein]  (cytosol)

4. Butyryl-[acyl-carrier protein]:malonyl-CoA (rxn05322), EC 1.3.1.9, 2.3.1.86
   NADH + H+ + But-2-enoyl-[acyl-carrier protein] -> NAD + Butyryl-ACP  (cytosol)

5. butyryl-[acyl-carrier protein]:malonyl-[acyl-carrier-protein] (rxn05346), EC 2.3.1.41, 2.3.1.85, 2.3.1.86, 2.3.1.179, 2.3.1.180
   H+ + Butyryl-ACP + Malonyl-acyl-carrierprotein- -> CO2 + 3-Oxohexanoyl-[acp] + ACP  (cytosol)

6. Butyryl-[acyl-carrier protein]:malonyl-CoA (rxn05353), EC 1.3.1.10
   NADPH + H+ + But-2-enoyl-[acyl-carrier protein] -> NADP + Butyryl-ACP  (cytosol)

7. (3R)-3-Hydroxybutanoyl-[acyl-carrier-protein] hydro-lyase (rxn05330), EC 2.3.1.85, 2.3.1.86, 4.2.1.58
   D-3-Hydroxyhexanoyl-[acp] <-> H2O + (2E)-Hexenoyl-[acp]  (cytosol)

8. Hexanoyl-[acyl-carrier protein]:malonyl-CoA (rxn05326), EC 1.3.1.9, 2.3.1.86
   NADH + H+ + (2E)-Hexenoyl-[acp] -> NAD + Hexanoyl-ACP  (cytosol)

9. hexanoyl-[acyl-carrier protein]:malonyl-[acyl-carrier-protein] (rxn05350), EC 2.3.1.41, 2.3.1.85, 2.3.1.86, 2.3.1.179, 2.3.1.180
   H+ + Hexanoyl-ACP + Malonyl-acyl-carrierprotein- -> CO2 + 3-oxooctanoyl-acp + ACP  (cytosol)

10. Hexanoyl-[acyl-carrier protein]:oxoacyl- and enoyl-reducing and (rxn05357), EC 1.3.1.10, 2.3.1.85
   NADPH + H+ + (2E)-Hexenoyl-[acp] -> NADP + Hexanoyl-ACP  (cytosol)

11. (3R)-3-Hydroxybutanoyl-[acyl-carrier-protein] hydro-lyase (rxn05331), EC 2.3.1.85, 2.3.1.86, 4.2.1.58, 4.2.1.60, 4.2.1.61
   D-3-Hydroxydodecanoyl-[acp] <-> H2O + (2E)-Dodecenoyl-[acp]  (cytosol)

12. Dodecanoyl-[acyl-carrier protein]:malonyl-CoA (rxn05324), EC 1.3.1.9, 2.3.1.86
   NADH + H+ + (2E)-Dodecenoyl-[acp] -> NAD + Dodecanoyl-ACP  (cytosol)

13. dodecanoyl-[acyl-carrier-protein]:malonyl-[acyl-carrier-protein] (rxn05345), EC 2.3.1.41, 2.3.1.85, 2.3.1.86, 2.3.1.179, 2.3.1.180
   H+ + Dodecanoyl-ACP + Malonyl-acyl-carrierprotein- -> CO2 + 3-oxotetradecanoyl-acp + ACP  (cytosol)

14. Dodecanoyl-[acyl-carrier protein]: malonyl-CoA (rxn05355), EC 1.3.1.10, 2.3.1.85
   NADPH + H+ + (2E)-Dodecenoyl-[acp] -> NADP + Dodecanoyl-ACP  (cytosol)

15. (3R)-3-Hydroxypalmitoyl-[acyl-carrier-protein] hydro-lyase (rxn05332), EC 2.3.1.85, 2.3.1.86, 4.2.1.61
   R-3-hydroxypalmitoyl-acyl-carrierprotein- <-> H2O + (2E)-Hexadecenoyl-[acp]  (cytosol)

16. Hexadecanoyl-[acyl-carrier protein]:malonyl-CoA (rxn05328), EC 1.3.1.9, 2.3.1.86
   NADH + H+ + (2E)-Hexadecenoyl-[acp] -> NAD + hexadecanoyl-acp  (cytosol)

17. Hexadecanoyl-[acyl-carrier protein:malonyl-CoA (rxn05354), EC 1.3.1.10, 2.3.1.85
   NADPH + H+ + (2E)-Hexadecenoyl-[acp] -> NADP + hexadecanoyl-acp  (cytosol)

18. (3R)-3-Hydroxybutanoyl-[acyl-carrier-protein] hydro-lyase (rxn05333), EC 2.3.1.85, 2.3.1.86, 4.2.1.58, 4.2.1.60, 4.2.1.61
   (R)-3-Hydroxydecanoyl-[acyl-carrier protein] <-> H2O + (2E)-Decenoyl-[acp]  (cytosol)

19. Decanoyl-[acyl-carrier protein]:malonyl-CoA (rxn05327), EC 1.3.1.9, 2.3.1.86
   NADH + H+ + (2E)-Decenoyl-[acp] -> NAD + Decanoyl-ACP  (cytosol)

20. Decanoyl-[acyl-carrier protein]:malonyl-[acyl-carrier-protein] (rxn05348), EC 2.3.1.41, 2.3.1.85, 2.3.1.86, 2.3.1.179, 2.3.1.180
   H+ + Decanoyl-ACP + Malonyl-acyl-carrierprotein- -> CO2 + 3-oxododecanoyl-acp + ACP  (cytosol)

21. Decanoyl-[acyl-carrier protein]:malonyl-CoA (rxn05356), EC 1.3.1.10, 2.3.1.85
   NADPH + H+ + (2E)-Decenoyl-[acp] -> NADP + Decanoyl-ACP  (cytosol)

22. (3R)-3-Hydroxybutanoyl-[acyl-carrier-protein] hydro-lyase (rxn05334), EC 2.3.1.85, 2.3.1.86, 4.2.1.58, 4.2.1.59, 4.2.1.61
   (R)-3-Hydroxyoctanoyl-[acyl-carrier protein] <-> H2O + (2E)-Octenoyl-[acp]  (cytosol)

23. Octanoyl-[acyl-carrier protein]:malonyl-CoA (rxn05325), EC 1.3.1.9, 2.3.1.86
   NADH + H+ + (2E)-Octenoyl-[acp] -> NAD + Octanoyl-ACP  (cytosol)

24. Octanoyl-[acyl-carrier protein]:malonyl-[acyl-carrier-protein] (rxn05343), EC 2.3.1.41, 2.3.1.85, 2.3.1.86, 2.3.1.179, 2.3.1.180
   H+ + Octanoyl-ACP + Malonyl-acyl-carrierprotein- -> CO2 + 3-oxodecanoyl-acp + ACP  (cytosol)

25. Octanoyl-[acyl-carrier protein]:malonyl-CoA (rxn05352), EC 1.3.1.10, 2.3.1.85
   NADPH + H+ + (2E)-Octenoyl-[acp] -> NADP + Octanoyl-ACP  (cytosol)

26. (3R)-3-Hydroxypalmitoyl-[acyl-carrier-protein] hydro-lyase (rxn05335), EC 2.3.1.85, 2.3.1.86, 4.2.1.61
   HMA <-> H2O + (2E)-Tetradecenoyl-[acp]  (cytosol)

27. Tetradecanoyl-[acyl-carrier protein]:malonyl-CoA (rxn05323), EC 1.3.1.9, 2.3.1.86
   NADH + H+ + (2E)-Tetradecenoyl-[acp] -> NAD + Myristoyl-ACP  (cytosol)

28. Tetradecanoyl-[acyl-carrier protein]:malonyl-[acyl-carrier-protein] (rxn05344), EC 2.3.1.41, 2.3.1.85, 2.3.1.86, 2.3.1.179, 2.3.1.180
   H+ + Myristoyl-ACP + Malonyl-acyl-carrierprotein- -> CO2 + 3-oxohexadecanoyl-acp + ACP  (cytosol)

29. Tetradecanoyl-[acyl-carrier protein]:malonyl-CoA (rxn05351), EC 1.3.1.10, 2.3.1.85
   NADPH + H+ + (2E)-Tetradecenoyl-[acp] -> NADP + Myristoyl-ACP  (cytosol)

30. Acyl-[acyl-carrier-protein]:malonyl-[acyl-carrier-protein] (rxn05347), EC 2.3.1.41, 2.3.1.85, 2.3.1.86, 2.3.1.179, 2.3.1.180
   H+ + Malonyl-acyl-carrierprotein- + Acetyl-ACP -> CO2 + Acetoacetyl-ACP + ACP  (cytosol)

31. 3hydroxyacyl-acp dehydratase (c18:0) (rxn07578), EC 4.2.1.-
   H2O + (2E)-Octadecenoyl-[acp] -> 3-Hydroxystearoyl-[acp]  (cytosol)

32. rxn07579, EC 1.3.1.-
   NADH + H+ + (2E)-Octadecenoyl-[acp] -> NAD + Stearoyl-[acyl-carrier protein]  (cytosol)